One subsystem of bsubtilis (hollowjellyfish0405/GEM-Analysis-gapseq-AlphaGEM-Zebrafish), a genome-scale metabolic model of an organism or community that the file does not name: 24 reactions and 4 genes.

reaction | equation | compartment | EC | gene rule | PMID
Succinyl-CoA:acetyl-CoA C-acyltransferase | CoA + 3-Oxoadipyl-CoA → Acetyl-CoA + Succinyl-CoA | cytosol | 2.3.1.9, 2.3.1.16 | (sp_O32177_O32177 and sp_P45855_P45855) or sp_O07618_O07618 | -
acetyl-CoA:propanoyl-CoA 2-C-acetyltransferase | Acetyl-CoA + Propionyl-CoA ⇌ CoA + 2-Methylacetoacetyl-CoA | cytosol | 2.3.1.9, 2.3.1.16 | (sp_O32177_O32177 and sp_P45855_P45855) or sp_O07618_O07618 | -
butanoyl-CoA:acetyl-CoA C-butanoyltransferase | Acetyl-CoA + Butyryl-CoA ⇌ CoA + 3-Oxohexanoyl-CoA | cytosol | 2.3.1.9, 2.3.1.16 | (sp_O32177_O32177 and sp_P45855_P45855) or sp_O07618_O07618 | -
Octanoyl-CoA:acetyl-CoA C-acyltransferase | Acetyl-CoA + Octanoyl-CoA ⇌ CoA + 3-Oxodecanoyl-CoA | cytosol | 2.3.1.9, 2.3.1.16 | (sp_O32177_O32177 and sp_P45855_P45855) or sp_O07618_O07618 | -
myristoyl-CoA:acetylCoA C-myristoyltransferase | Acetyl-CoA + Myristoyl-CoA ⇌ CoA + 3-Oxopalmitoyl-CoA | cytosol | 2.3.1.9, 2.3.1.16 | (sp_O32177_O32177 and sp_P45855_P45855) or sp_O07618_O07618 | -
Decanoyl-CoA:acetyl-CoA C-acyltransferase | Acetyl-CoA + Decanoyl-CoA ⇌ CoA + 3-Oxododecanoyl-CoA | cytosol | 2.3.1.9, 2.3.1.16 | (sp_O32177_O32177 and sp_P45855_P45855) or sp_O07618_O07618 | -
Hexanoyl-CoA:acetyl-CoA C-acyltransferase | Acetyl-CoA + Hexanoyl-CoA ⇌ CoA + 3-Oxooctanoyl-CoA | cytosol | 2.3.1.9, 2.3.1.16 | (sp_O32177_O32177 and sp_P45855_P45855) or sp_O07618_O07618 | -
rxn03796 | CoA + Benzoyl acetyl-CoA ⇌ H+ + Acetyl-CoA + Benzoyl-CoA | cytosol | 2.3.1.9, 2.3.1.16 | (sp_O32177_O32177 and sp_P45855_P45855) or sp_O07618_O07618 | -
Acyl-CoA:acetyl-CoA C-acyltransferase | Acetyl-CoA + Acyl-CoA ⇌ CoA + 3-Oxoacyl-CoA | cytosol | 2.3.1.9, 2.3.1.16 | (sp_O32177_O32177 and sp_P45855_P45855) or sp_O07618_O07618 | -
Lauroyl-CoA:acetyl-CoA C-acyltransferase | Acetyl-CoA + Lauroyl-CoA ⇌ CoA + 3-Oxotetradecanoyl-CoA | cytosol | 2.3.1.9, 2.3.1.16 | (sp_O32177_O32177 and sp_P45855_P45855) or sp_O07618_O07618 | -
rxn07681 | Acetyl-CoA + OPC6-CoA ⇌ CoA + 3-Oxo-OPC8-CoA | cytosol | 2.3.1.9, 2.3.1.16 | (sp_O32177_O32177 and sp_P45855_P45855) or sp_O07618_O07618 | -
rxn07685 | Acetyl-CoA + OPC4-CoA ⇌ CoA + 3-Oxo-OPC6-CoA | cytosol | 2.3.1.9, 2.3.1.16 | (sp_O32177_O32177 and sp_P45855_P45855) or sp_O07618_O07618 | -
rxn07689 | Acetyl-CoA + (+)-7-Isojasmonic acid CoA ⇌ CoA + 3-Oxo-OPC4-CoA | cytosol | 2.3.1.9, 2.3.1.16 | (sp_O32177_O32177 and sp_P45855_P45855) or sp_O07618_O07618 | -
rxn07727 | Acetyl-CoA + (4Z,7Z,10Z,13Z,16Z,19Z)-Docosahexaenoyl-CoA ⇌ CoA + (6Z,9Z,12Z,15Z,18Z,21Z)-3-Oxotetracosahexa-6,9,12,15,18,21-enoyl-CoA | cytosol | 2.3.1.9, 2.3.1.16 | (sp_O32177_O32177 and sp_P45855_P45855) or sp_O07618_O07618 | -
rxn07743 | Acetyl-CoA + (4Z,7Z,10Z,13Z,16Z)-Docosapentaenoyl-CoA ⇌ CoA + (6Z,9Z,12Z,15Z,18Z)-3-Oxotetracosapenta-6,9,12,15,18-enoyl-CoA | cytosol | 2.3.1.9, 2.3.1.16 | (sp_O32177_O32177 and sp_P45855_P45855) or sp_O07618_O07618 | -
7-methyl-3-oxo-6-octenoyl-CoA:acetyl-CoA C-acyltransferase | CoA + 7-Methyl-3-oxo-6-octenoyl-CoA ⇌ Acetyl-CoA + 5-Methylhex-4-enoyl-CoA | cytosol | 2.3.1.9, 2.3.1.16 | (sp_O32177_O32177 and sp_P45855_P45855) or sp_O07618_O07618 | -
3-methylcrotonyl-CoA:acetyl-CoA C-acyltransferase | CoA + 5-Methyl-3-oxo-4-hexenoyl-CoA ⇌ H+ + Acetyl-CoA + Dimethylacryloyl-CoA | cytosol | 2.3.1.9, 2.3.1.16 | (sp_O32177_O32177 and sp_P45855_P45855) or sp_O07618_O07618 | -
3-cis-Dodecenoyl-CoA delta3-cis-delta2-trans-isomerase | (3Z)-Dodecenoyl-CoA ⇌ H+ + (2E)-Dodecenoyl-CoA | cytosol | 5.3.3.8 | sp_O32178_O32178 | -
cis,cis-3,6-Dodecadienoyl-CoA delta3-cis-delta2-trans-isomerase | cis,cis-3,6-Dodecadienoyl-CoA ⇌ trans,cis-Lauro-2,6-dienoyl-CoA | cytosol | 5.3.3.8 | sp_O32178_O32178 | -
acetyl-CoA C-acyltransferase, putative / 3-ketoacyl-CoA thiolase, putative | CoA + 3alpha,7alpha-Dihydroxy-5beta-24-oxocholestanoyl-CoA → Propionyl-CoA + Chenodeoxyglycocholoyl-CoA | cytosol | 2.3.1.9, 2.3.1.16 | (sp_O32177_O32177 and sp_P45855_P45855) or sp_O07618_O07618 | -
hexadecenoyl-coa cis-trans isomerization | Hexadecenoyl-CoA → H+ + (2E)-Hexadecenoyl-CoA | cytosol | 5.3.3.8 | sp_O32178_O32178 | -
3-ketoacyl-CoA thiolase | CoA + 3-Oxostearoyl-CoA → H+ + Acetyl-CoA + Palmitoyl-CoA | cytosol | 2.3.1.9, 2.3.1.16 | (sp_O32177_O32177 and sp_P45855_P45855) or sp_O07618_O07618 | -
Octadecenoyl-coa cis-trans isomerization | Octadecenoyl-CoA → (2E)-Octadecenoyl-CoA | cytosol | 5.3.3.8 | sp_O32178_O32178 | -
tetradecenoyl-coa cis-trans isomerization | Tetradecenoyl-CoA → H+ + (2E)-Tetradecenoyl-CoA | cytosol | 5.3.3.8 | sp_O32178_O32178 | -

Subsystem: 10-cis-heptadecenoyl-CoA degradation (yeast)